Xylene degradation in Mycobacterium sp. (strain Spyr1)
Subsystem of Path2Models BMID000000140578, a genome-scale metabolic model of Mycobacterium sp. (strain Spyr1). It holds 10 reactions and 6 genes.
The model assigns no subsystems; reactions are grouped by the KEGG pathway of their KEGG reaction, so a group may be only a fragment of its pathway. Arrows are two-way because the pipeline did not curate directions.

1. acetaldehyde:NAD+ oxidoreductase (CoA-acetylating), EC 1.2.1.10
   H(+) + NADH(2-) + acetyl-CoA(4-) ⇌ CoA + acetaldehyde + NAD(+)  (intracellular)
   Genes: Mspyr1_09050

2. 4-hydroxy-2-oxopentanoate pyruvate-lyase (acetaldehyde-forming), EC 4.1.3.39
   pyruvate + acetaldehyde ⇌ 4-hydroxy-2-oxopentanoate  (intracellular)
   Genes: Mspyr1_09060

3. R05290, EC 1.14.12.-, 1.14.12.10
   H(+) + NADH(2-) + p-toluate + dioxygen ⇌ cis-1,2-dihydroxy-4-methylcyclohexa-3,5-diene-1-carboxylate + NAD(+)  (intracellular)
   Genes: Mspyr1_48230 or Mspyr1_48240 or Mspyr1_48250

4. R05291, EC 1.14.12.-
   H(+) + p-toluate + dioxygen + NADPH ⇌ cis-1,2-dihydroxy-4-methylcyclohexa-3,5-diene-1-carboxylate + NADP(+)  (intracellular)
   Genes: Mspyr1_48230 or Mspyr1_48240 or Mspyr1_48250

5. R05428, EC 1.14.12.-
   H(+) + NADH(2-) + dioxygen + o-toluate ⇌ 1,6-dihydroxy-2-methylcyclohexa-2,4-diene-1-carboxylate + NAD(+)  (intracellular)
   Genes: Mspyr1_48230 or Mspyr1_48240 or Mspyr1_48250

6. R05665, EC 1.14.12.-, 1.14.12.10
   H(+) + NADH(2-) + dioxygen + m-toluate ⇌ NAD(+) + 1,2-Dihydroxy-3-methylcyclohexa-3,5-dienecarboxylate  (intracellular)
   Genes: Mspyr1_48230 or Mspyr1_48240 or Mspyr1_48250

7. 4-Methylbenzyl alcohol:NAD+ oxidoreductase, EC 1.1.1.90
   H(+) + NADH(2-) + p-tolualdehyde ⇌ 4-methylbenzyl alcohol + NAD(+)  (intracellular)
   Genes: Mspyr1_01060

8. R05347, EC 1.1.1.90
   H(+) + NADH(2-) + m-tolualdehyde ⇌ 3-methylbenzyl alcohol + NAD(+)  (intracellular)
   Genes: Mspyr1_01060

9. R05348, EC 1.1.1.90
   H(+) + NADH(2-) + o-tolualdehyde ⇌ 2-Methylbenzyl alcohol + NAD(+)  (intracellular)
   Genes: Mspyr1_01060

10. R05298, EC 4.1.3.-, 4.1.3.39
   pyruvate + propanal ⇌ 4-hydroxy-2-oxohexanoate  (intracellular)
   Genes: Mspyr1_09060